One subsystem of AGORA2 Acinetobacter baumannii Naval 2, a genome-scale metabolic model of Acinetobacter baumannii Naval 2, version 2.01: 17 reactions and 21 genes.

1. ATP phosphoribosyltransferase, EC 2.4.2.17
   ATP + 5-Phospho-alpha-D-ribose 1-diphosphate => Diphosphate + 1-(5-Phosphoribosyl)-ATP  (cytosol)
   Genes: 903922.3.275_2.peg

2. phosphoribosyl-ATP pyrophosphatase, EC 3.6.1.31
   Water + 1-(5-Phosphoribosyl)-ATP => proton + Diphosphate + 1-(5-Phosphoribosyl)-AMP  (cytosol)
   Genes: 903922.3.1782_5_4.peg

3. phosphoribosyl-AMP cyclohydrolase, EC 3.5.4.19
   Water + 1-(5-Phosphoribosyl)-AMP => 1-(5-Phosphoribosyl)-5-[(5-phosphoribosylamino)methylideneamino]imidazole-4-carboxamide  (cytosol)
   Genes: 903922.3.1782_5_4.peg

4. 1-(5-phosphoribosyl)-5-[(5-phosphoribosylamino)methylideneamino)imidazole-4-carboxamide isomerase, EC 5.3.1.16
   1-(5-Phosphoribosyl)-5-[(5-phosphoribosylamino)methylideneamino]imidazole-4-carboxamide <=> 5-[(5-phospho-1-deoxyribulos-1-ylamino)methylideneamino]-1-(5-phosphoribosyl)imidazole-4-carboxamide  (cytosol)
   Genes: 903922.3.1015_6.peg

5. Imidazole-glycerol-3-phosphate synthase, EC 2.4.2.-
   L-glutamine + 5-[(5-phospho-1-deoxyribulos-1-ylamino)methylideneamino]-1-(5-phosphoribosyl)imidazole-4-carboxamide => 5-Amino-1-(5-Phospho-D-ribosyl)imidazole-4-carboxamide + D-erythro-1-(Imidazol-4-yl)glycerol 3-phosphate + L-glutamate + proton  (cytosol)
   Genes: 903922.3.1018_7.peg

6. imidazoleglycerol-phosphate dehydratase, EC 4.2.1.19
   D-erythro-1-(Imidazol-4-yl)glycerol 3-phosphate => Water + 3-(Imidazol-4-yl)-2-oxopropyl phosphate  (cytosol)
   Genes: 903922.3.1019_8.peg

7. Histidinol-phosphate aminotransferase (EC 2.6.1.9)
   2-Oxoglutarate + L-Histidinol phosphate <=> L-glutamate + 3-(Imidazol-4-yl)-2-oxopropyl phosphate  (cytosol)
   Genes: 903922.3.583_9.peg

8. histidinol-phosphatase, EC 3.1.3.15
   Water + L-Histidinol phosphate => L-Histidinol + hydrogenphosphate  (cytosol)

9. histidinol dehydrogenase, EC 1.1.1.23
   Water + L-Histidinol + 2 Nicotinamide adenine dinucleotide => 3 proton + L-histidine + 2 Nicotinamide adenine dinucleotide - reduced  (cytosol)
   Genes: 903922.3.582_15.peg

10. Histidase, EC 4.3.1.3
   L-histidine => Ammonium + Urocanate  (cytosol)
   Genes: ACINNAV2_RS11610

11. Urocanase, EC 4.2.1.49
   Water + Urocanate => 4-Imidazolone-5-propanoate  (cytosol)
   Genes: ACINNAV2_RS11605

12. Imidazolonepropionase, EC 3.5.2.7
   4-Imidazolone-5-propanoate + Water => N-Formimidoyl-L-glutamate + proton  (cytosol)
   Genes: ACINNAV2_RS11620

13. formimidoylglutamase, EC 3.5.3.8
   N-Formimidoyl-L-glutamate + Water + proton => Formamide + L-glutamate  (cytosol)
   Genes: ACINNAV2_RS11625

14. L-histidinol:NAD+ oxidoreductase
   L-Histidinol + Nicotinamide adenine dinucleotide <=> proton + L-Histidinal + Nicotinamide adenine dinucleotide - reduced  (cytosol)
   Genes: ACINNAV2_RS07890

15. L-histidinal:NAD+ oxidoreductase
   Water + L-Histidinal + Nicotinamide adenine dinucleotide => 2 proton + L-histidine + Nicotinamide adenine dinucleotide - reduced  (cytosol)
   Genes: ACINNAV2_RS07890

16. Imidazole Acetaldeyde Dehydrogenase, EC 1.2.1.3
   Water + imidazole-4-acetaldehyde + Nicotinamide adenine dinucleotide => 2 proton + imidazol-4-ylacetate + Nicotinamide adenine dinucleotide - reduced  (cytosol)
   Genes: ACINNAV2_RS09195 or ACINNAV2_RS14605 or ACINNAV2_RS11005 or ACINNAV2_RS21110 or ACINNAV2_RS13310 or ACINNAV2_RS21660 or ACINNAV2_RS15400

17. iad[c] amidohydrolase, EC 3.5.1.4
   Water + Indole-3-acetamide => indole-3-acetate + Ammonium  (cytosol)
   Genes: ACINNAV2_RS21300 or ACINNAV2_RS23890

Subsystem: Histidine metabolism